Cardiolipin Biosynthesis CL(16:1(9Z)/18:4(6Z,9Z,12Z,15Z)/18:0/16:0) (SMP0284762)

Organism: Mus musculus
Category: Metabolite Pathway / Metabolic

Summary
Cardiolipin (CL) is an important component of the inner mitochondrial membrane where it constitutes about 20% of the total lipid composition. It is essential for the optimal function of numerous enzymes that are involved in mitochondrial energy metabolism (Wikipedia). Cardiolipin biosynthesis occurs mainly in the mitochondria, but there also exists an alternative synthesis route for CDP-diacylglycerol that takes place in the endoplasmic reticulum. This second route may supplement this pathway. All membrane-localized enzymes are coloured dark green in the image. First, dihydroxyacetone phosphate (or glycerone phosphate) from glycolysis is used by the cytosolic enzyme glycerol-3-phosphate dehydrogenase [NAD(+)] to synthesize sn-glycerol 3-phosphate. Second, the mitochondrial outer membrane enzyme glycerol-3-phosphate acyltransferase esterifies an acyl-group to the sn-1 position of sn-glycerol 3-phosphate to form 1-acyl-sn-glycerol 3-phosphate (lysophosphatidic acid or LPA). Third, the enzyme 1-acyl-sn-glycerol-3-phosphate acyltransferase converts LPA into phosphatidic acid (PA or 1,2-diacyl-sn-glycerol 3-phosphate) by esterifying an acyl-group to the sn-2 position of the glycerol backbone. PA is then transferred to the inner mitochondrial membrane to continue cardiolipin synthesis. Fourth, magnesium-dependent phosphatidate cytidylyltransferase catalyzes the conversion of PA into CDP-diacylglycerol. Fifth, CDP-diacylglycerol--glycerol-3-phosphate 3-phosphatidyltransferase synthesizes phosphatidylglycerophosphate (PGP). Sixth, phosphatidylglycerophosphatase and protein-tyrosine phosphatase dephosphorylates PGP to form phosphatidylglycerol (PG). Last, cardiolipin synthase catalyzes the synthesis of cardiolipin by transferring a phosphatidyl group from a second CDP-diacylglycerol to PG. It requires a divalent metal cation cofactor.

References
PMID 3027100, PMID 3755721, PMID 3015943, PMID 1721057, PMID 16682971, PMID 16141072